One subsystem of Mergem of draft translated to metanetx (mergem v1.1.0) (natJimenez/eukaryo_methods), a genome-scale metabolic model of an organism or community that the file does not name: 5 reactions and 26 genes.
The model file names no subsystems; reactions are grouped by the subsystem or pathway that their identifiers have in BiGG, VMH, KEGG or MetaCyc, so a group may be only a fragment of its pathway.

1. AMP deaminase
   H+ + AMP + H2O → IMP + ammonium  (cytosol)
   Genes: gp_EGW__ONE____ZERO____ZERO____ONE____SEVEN______FOUR____SIX______ONE__ or gp_EGV__NINE____SEVEN____ZERO____ZERO____FIVE______FOUR____SIX______ONE__ or gp_EGW__ZERO____EIGHT____SEVEN____TWO____SIX______FOUR____SIX______ONE__

2. inosine 5'-monophosphate dehydrogenase
   IMP + H2O + NAD+ ⇌ XMP + NADH + H+  (cytosol)
   Genes: gp_EGV__NINE____EIGHT____ONE____SEVEN____ONE______FOUR____SIX______ONE__ or gp_EGW__ONE____ZERO____FOUR____EIGHT____SEVEN______FOUR____SIX______ONE__

3. 5'-nucleotidase
   XMP + H2O → xanthosine + phosphate  (cytosol)
   Genes: gp_EGW__ZERO____FIVE____SIX____FIVE____TWO______FOUR____SIX______ONE__ or gp_EGW__ZERO____EIGHT____ZERO____TWO____FOUR______FOUR____SIX______ONE__ or gp_EGW__ZERO____TWO____SEVEN____THREE____SEVEN______FOUR____SIX______ONE__ or gp_EGV__NINE____TWO____FIVE____SEVEN____NINE______FOUR____SIX______ONE__ or gp_EGW__ONE____ZERO____NINE____FIVE____SIX______FOUR____SIX______ONE__ or gp_EGW__ZERO____SEVEN____THREE____TWO____SIX______FOUR____SIX______ONE__ or gp_EGV__NINE____NINE____SEVEN____EIGHT____NINE______FOUR____SIX______ONE__ or gp_EGW__ZERO____NINE____SEVEN____ZERO____FOUR______FOUR____SIX______ONE__ or gp_EGV__NINE____ONE____SIX____THREE____NINE______FOUR____SIX______ONE__ or gp_EGW__ZERO____THREE____NINE____FOUR____TWO______FOUR____SIX______ONE__ or gp_EGV__NINE____FOUR____FIVE____ZERO____SEVEN______FOUR____SIX______ONE__ or gp_EGV__NINE____EIGHT____NINE____FIVE____ZERO______FOUR____SIX______ONE__ or gp_EGW__ZERO____ZERO____ONE____TWO____THREE______FOUR____SIX______ONE__ or gp_EGW__ZERO____TWO____SEVEN____THREE____SIX______FOUR____SIX______ONE__ or gp_EGV__NINE____TWO____THREE____FIVE____NINE______FOUR____SIX______ONE__

4. hypoxanthine hydroxylase
   hypoxanthine + NAD+ + H2O → xanthine + NADH + H+  (cytosol)
   Genes: gp_EGV__NINE____NINE____FOUR____FIVE____ZERO______FOUR____SIX______ONE__ or gp_EGW__ZERO____NINE____TWO____NINE____THREE______FOUR____SIX______ONE__ or gp_EGW__ONE____ONE____NINE____SEVEN____SEVEN______FOUR____SIX______ONE__ or gp_EGV__NINE____TWO____ONE____SEVEN____SIX______FOUR____SIX______ONE__ or gp_EGW__ONE____ONE____NINE____SEVEN____EIGHT______FOUR____SIX______ONE__ or gp_EGV__NINE____NINE____FOUR____FIVE____ONE______FOUR____SIX______ONE__

5. xanthine:NAD+ oxidoreductase
   xanthine + NAD+ + H2O ⇌ urate + NADH + H+  (cytosol)
   Genes: gp_EGV__NINE____NINE____FOUR____FIVE____ZERO______FOUR____SIX______ONE__ or gp_EGW__ZERO____NINE____TWO____NINE____THREE______FOUR____SIX______ONE__ or gp_EGW__ONE____ONE____NINE____SEVEN____SEVEN______FOUR____SIX______ONE__ or gp_EGV__NINE____TWO____ONE____SEVEN____SIX______FOUR____SIX______ONE__ or gp_EGW__ONE____ONE____NINE____SEVEN____EIGHT______FOUR____SIX______ONE__ or gp_EGV__NINE____NINE____FOUR____FIVE____ONE______FOUR____SIX______ONE__

Subsystem: adenosine nucleotides degradation I